SRR9206338.asm1 (Gibbons-Lab/2021_microbiome_course_data): Membrane Lipid Metabolism
Organism: an organism or community that the file does not name
16 reactions and 9 genes.
The model file names no subsystems; reactions are grouped by the subsystem or pathway that their identifiers have in BiGG, VMH, KEGG or MetaCyc, so a group may be only a fragment of its pathway.

- Acetyl-CoA + Hexanoyl-CoA (n-C6:0CoA) <=> 3-Oxooctanoyl-CoA + Coenzyme A in the cytosol. Acetyl-CoA C-acyltransferase (hexanoyl-CoA) (r) (EC 2.3.1.9), no gene assigned.
- Acetyl-CoA + ATP + Bicarbonate => ADP + H+ + Malonyl CoA + Phosphate in the cytosol. Acetyl-CoA carboxylase (EC 6.4.1.2), encoded by k141_38_39 or k141_69_3 or k141_69_5 or (k141_48_25 and k141_69_5).
- Acyl carrier protein + Malonyl CoA <=> Coenzyme A + Malonyl-[acyl-carrier protein] in the cytosol. Malonyl-CoA-ACP transacylase (EC 2.3.1.-, 2.3.1.0, 2.3.1.39, 2.3.1.85, 2.3.1.86), encoded by k141_64_83 or (k141_13_9 and k141_64_83).
- Flavin adenine dinucleotide oxidized + Hexanoyl-CoA (n-C6:0CoA) <=> Flavin adenine dinucleotide reduced + Trans-Hex-2-enoyl-CoA in the cytosol. Acyl-CoA dehydrogenase (hexanoyl-CoA) (EC 1.3.99.3), encoded by k141_60_38.
- Flavin adenine dinucleotide oxidized + Octanoyl-CoA (n-C8:0CoA) <=> Flavin adenine dinucleotide reduced + Trans-Oct-2-enoyl-CoA in the cytosol. Acyl-CoA dehydrogenase (octanoyl-CoA) (EC 1.3.3.6, 1.3.8.7, 1.3.8.8, 1.3.99.-, 1.3.99.3), encoded by k141_60_38.
- Decanoyl-CoA (n-C10:0CoA) + Flavin adenine dinucleotide oxidized <=> Trans-Dec-2-enoyl-CoA + Flavin adenine dinucleotide reduced in the cytosol. Acyl-CoA dehydrogenase (decanoyl-CoA) (EC 1.3.99.3), encoded by k141_60_38.
- Dodecanoyl-CoA (n-C12:0CoA) + Flavin adenine dinucleotide oxidized <=> Trans-Dodec-2-enoyl-CoA + Flavin adenine dinucleotide reduced in the cytosol. Acyl-CoA dehydrogenase (dodecanoyl-CoA) (EC 1.3.3.6, 1.3.8.7, 1.3.8.8, 1.3.99.-, 1.3.99.3), encoded by k141_60_38.
- Flavin adenine dinucleotide oxidized + Tetradecanoyl-CoA (n-C14:0CoA) <=> Flavin adenine dinucleotide reduced + Trans-Tetradec-2-enoyl-CoA in the cytosol. Acyl-CoA dehydrogenase (tetradecanoyl-CoA) (EC 1.3.3.6, 1.3.8.7, 1.3.8.8, 1.3.8.9, 1.3.99.-, 1.3.99.3), encoded by k141_60_38.
- Tetradecenoyl-CoA (n-C14:1CoA) <=> Trans-Tetradec-2-enoyl-CoA in the cytosol. 3-cis-2-trans-enoyl-CoA isomerase (EC 5.3.3.8), no gene assigned.
- Flavin adenine dinucleotide oxidized + Palmitoyl-CoA (n-C16:0CoA) <=> Flavin adenine dinucleotide reduced + Trans-Hexadec-2-enoyl-CoA in the cytosol. Acyl-CoA dehydrogenase (hexadecanoyl-CoA) (EC 1.3.3.6, 1.3.8.7, 1.3.8.8, 1.3.8.9, 1.3.99.-, 1.3.99.3), encoded by k141_60_38.
- Flavin adenine dinucleotide oxidized + Stearoyl-CoA (n-C18:0CoA) <=> Flavin adenine dinucleotide reduced + Trans-Octadec-2-enoyl-CoA in the cytosol. Acyl-CoA dehydrogenase (octadecanoyl-CoA), encoded by k141_60_38.
- Acetyl-CoA + Propanoyl-CoA <=> 3-Ocopentanoyl-CoA + Coenzyme A in the cytosol. Acetyl-CoA C-acyltransferase (3-oxovaleryl-CoA), no gene assigned.
- 3-Ocopentanoyl-CoA + H+ + Nicotinamide adenine dinucleotide - reduced <=> 3-Hydroxypentoyl-CoA + Nicotinamide adenine dinucleotide in the cytosol. 3-hydroxyacyl-CoA dehydrogenase (3-hydroxyacyl-CoA dehydrogenase (3-oxovaleryl-CoA)), no gene assigned.
- 3-Hydroxypentoyl-CoA <=> H2O + Pent-2-enoyl-CoA in the cytosol. 3-hydroxyacyl-CoA dehydratase (3-hydroxypentanoyl-CoA), no gene assigned.
- Butanoyl-CoA + Flavin adenine dinucleotide oxidized => Crotonoyl-CoA + Flavin adenine dinucleotide reduced in the cytosol. Acyl-CoA dehydrogenase (butanoyl-CoA) (EC 1.3.3.6, 1.3.8.1, 1.3.8.7, 1.3.99.-, 1.3.99.3), encoded by k141_60_38.
- Crotonoyl-CoA + Flavin adenine dinucleotide reduced => Butanoyl-CoA + Flavin adenine dinucleotide oxidized in the cytosol. Acyl-CoA dehydrogenase (butanoyl-CoA), encoded by k141_60_38 or k141_60_39 or k141_60_40.